superpathway of nicotine biosynthesis in an organism or community that the file does not name
Subsystem of Generated by homology with MetaCyc database (JunGeng/Microbiota-D3), a genome-scale metabolic model of an organism or community that the file does not name. It holds 3 reactions and 3 genes.

- L-aspartate + oxygen -> hydrogen peroxide + 2-iminosuccinate + H+ in the system. L-aspartate oxidase (EC 1.4.3.16), encoded by WP_041688678.1.
- glycerone phosphate + 2-iminosuccinate -> phosphate + quinolinate + 2 H2O in the system. quinolinate synthase (EC 2.5.1.72), encoded by WP_012739659.1.
- 2 H+ + 5-phospho-alpha-D-ribose 1-diphosphate + quinolinate -> CO2 + beta-nicotinate D-ribonucleotide + diphosphate in the system. quinolinate phosphoribosyl transferase (decarboxylating);quinolinate phosphoribosyltransferase (decarboxylating);nicotinate-nucleotide pyrophosphorylase (EC 2.4.2.19), encoded by WP_012739657.1.

Genes: WP_041688678.1, WP_012739657.1, WP_012739659.1